One subsystem of Lactobacillus plantarum strain MHO2.4 (Tjmoutinho/Lactobacillus), a genome-scale metabolic model of Lactiplantibacillus plantarum: 4 reactions and 6 genes.
The model file names no subsystems; reactions are grouped by the subsystem or pathway that their identifiers have in BiGG, VMH, KEGG or MetaCyc, so a group may be only a fragment of its pathway.

reaction | equation | compartment | EC | gene rule | PMID
Sedoheptulose 1,7-bisphosphate D-glyceraldehyde-3-phosphate-lyase | Sedoheptulose 1,7-bisphosphate <=> Glycerone-phosphate + D-Erythrose4-phosphate | cytosol | 4.1.2.-, 4.1.2.13 | 1590_._336_._peg_._2288 | -
D-Fructose 6-phosphate:D-glyceraldehyde-3-phosphate glycolaldehyde transferase | D-fructose-6-phosphate + Glyceraldehyde3-phosphate <=> D-Xylulose5-phosphate + D-Erythrose4-phosphate | cytosol | 2.2.1.1 | 1590_._336_._peg_._1648 or 1590_._336_._peg_._772 | -
Sedoheptulose 1,7-bisphosphate 1-phosphohydrolase | H2O + Sedoheptulose 1,7-bisphosphate => Phosphate + Sedoheptulose7-phosphate | cytosol | 3.1.3.11, 3.1.3.37 | 1590_._336_._peg_._1071 | -
D-fructose-6-phosphate D-erythrose-4-phosphate-lyase (adding phosphate; acetyl-phosphate-forming) | Phosphate + D-fructose-6-phosphate => H2O + Acetylphosphate + D-Erythrose4-phosphate | cytosol | 4.1.2.22 | 1590_._336_._peg_._1138 or 1590_._336_._peg_._1660 | -

Genes: 1590_._336_._peg_._2288, 1590_._336_._peg_._1071, 1590_._336_._peg_._1138, 1590_._336_._peg_._1660, 1590_._336_._peg_._1648, 1590_._336_._peg_._772

Subsystem: Carbon fixation in photosynthetic organisms